# Monobactam biosynthesis - Sphingobium sp. RSMS
KEGG pathway sprs00261
Organism: Sphingobium sp. RSMS (Prokaryotes > Bacteria > Alphaproteobacteria > Sphingobium)
Genes are placed on KEGG's reference pathway by orthology. The organism may not use every step.
Class: Metabolism > Biosynthesis of other secondary metabolites

Monobactams are beta-lactam antibiotics containing a monocyclic beta-lactam nucleus, which is structurally different from penicillin and cephalosporin core structures with another fused ring. This diagram shows biosynthesis of nocardicin A, a naturally occurring monobactam, via the pentapeptide formed by condensation of L-4-hydroxyphenylglycine (L-pHPG), L-arginine and L-serine. Other naturally occurring monobactams are also shown but the biosynthetic pathway is not yet fully characterized. Sulfazecin and other 3-aminomonobactamic acid derivatives are derived from serine or threonine, and tabtoxinine-beta-lactam is a phytotoxin. Aztreonam, a synthetic monobactam originally isolated as SQ 26,180 from Chromobacterium violaceum, is the first clinically used monobactam.

## Reactions
L-Aspartate => 4-Phospho-L-aspartate. ATP + L-Aspartate <=> ADP + 4-Phospho-L-aspartate (R00480, EC 2.7.2.4). Catalysed by aspartate kinase: EGM87_02970, EGM87_10200.
Sulfate => Adenylyl sulfate. ATP + Sulfate <=> Diphosphate + Adenylyl sulfate (R00529, EC 2.7.7.4). Catalysed by bifunctional enzyme CysN/CysC: cysN (EGM87_18585); sulfate adenylyltransferase subunit 2: cysD (EGM87_18590).
Pyruvate + L-Aspartate 4-semialdehyde => (2S,4S)-4-Hydroxy-2,3,4,5-tetrahydrodipicolinate. L-Aspartate 4-semialdehyde + Pyruvate <=> (2S,4S)-4-Hydroxy-2,3,4,5-tetrahydrodipicolinate + H2O (R10147, EC 4.3.3.7). Catalysed by 4-hydroxy-tetrahydrodipicolinate synthase: dapA (EGM87_12785).
(2S,4S)-4-Hydroxy-2,3,4,5-tetrahydrodipicolinate => 2,3,4,5-Tetrahydrodipicolinate. 2,3,4,5-Tetrahydrodipicolinate + NAD+ + H2O <=> (2S,4S)-4-Hydroxy-2,3,4,5-tetrahydrodipicolinate + NADH + H+ (R04198, EC 1.17.1.8). Catalysed by 4-hydroxy-tetrahydrodipicolinate reductase: dapB (EGM87_07365).
(2S,4S)-4-Hydroxy-2,3,4,5-tetrahydrodipicolinate => 2,3,4,5-Tetrahydrodipicolinate. 2,3,4,5-Tetrahydrodipicolinate + NADP+ + H2O <=> (2S,4S)-4-Hydroxy-2,3,4,5-tetrahydrodipicolinate + NADPH + H+ (R04199, EC 1.17.1.8). Catalysed by 4-hydroxy-tetrahydrodipicolinate reductase: dapB.

## Other genes on the map
EGM87_05990: aspartate-semialdehyde dehydrogenase [K00133; EC 1.2.1.11]

## Compounds on the reference map, across all species
S-Adenosyl-L-methionine; Pyruvate; L-Aspartate; Sulfate; L-Arginine; L-Serine; L-Tyrosine; L-Threonine; Adenylyl sulfate; L-Aspartate 4-semialdehyde; Isonocardicin A; 3-(4-Hydroxyphenyl)pyruvate; Nocardicin E; Nocardicin A; 4-Phospho-L-aspartate; (S)-4-Hydroxymandelate; 4-Hydroxyphenylglyoxylate; 2,3,4,5-Tetrahydrodipicolinate; N-Acetyl-L-2-amino-6-oxopimelate; L-4-Hydroxyphenylglycine; SQ 26180; Nocardicin C; Isonocardicin C; Nocardicin G; (2S,4S)-4-Hydroxy-2,3,4,5-tetrahydrodipicolinate; C20911; C20912; C20913; C20914; C20915; C20916; Tabtoxin; Tabtoxinine-beta-lactam; Isotabtoxin; Tabtoxinine-delta-lactam; N1-Acetyl-tabtoxinine-beta-lactam; Sulfazecin; MM 42842; 3alpha-Hydroxy-3-aminoacylmonobactamic acid

## Related pathways
Alanine, aspartate and glutamate metabolism; Glycine, serine and threonine metabolism; Lysine biosynthesis; Phenylalanine, tyrosine and tryptophan biosynthesis
